Beta oxidation of phytanic acid (peroxisomal) in Homo sapiens
Subsystem of blankName (saracardoso/Metabolic_Models), a genome-scale metabolic model of Homo sapiens. It holds 21 reactions and 24 genes.

1. MAR03480, EC 6.2.1.24
   AMP + phytanoyl-CoA + PPi <-> ATP + CoA + phytanic acid  (cytosol)
   Genes: SLC27A2
   Evidence: PMID 11356164, 11356164
   KEGG R03631; MetaNetX MNXR103785, MNXR108311

2. MAR03482, EC 6.2.1.24
   AMP + phytanoyl-CoA + PPi <-> ATP + CoA + phytanic acid  (peroxisome)
   Genes: SLC27A2
   Evidence: PMID 11356164, 11356164, 10198260
   KEGG R03631; MetaNetX MNXR108311

3. MAR03484, EC 1.14.11.18
   AKG + O2 + phytanoyl-CoA -> 2-hydroxyphytanoyl-CoA + CO2 + succinate  (peroxisome)
   Genes: PHYH
   Evidence: PMID 8954107, 8954107, 16186124, 11555634
   KEGG R05722; MetaNetX MNXR109782

4. MAR03486, EC 4.1.-.-
   2-hydroxyphytanoyl-CoA -> 2(S)-pristanal + formyl-CoA  (peroxisome)
   Genes: HACL1 or KRTAP11-1
   Evidence: PMID 10468558, 10468558, 9166898
   MetaNetX MNXR118525 Closed in the default model.

5. MAR03488, EC 1.14.11.18
   2(S)-pristanal + H2O + NAD+ -> (2R,6S,10S)-pristanate + 2 H+ + NADH  (peroxisome)
   Genes: PHYH
   Evidence: PMID 9662422, 9662422, 11356164, 11356164
   MetaNetX MNXR95747

6. MAR03489, EC 6.2.1.3
   (2R,6S,10S)-pristanate + ATP + CoA <-> (2S)-pristanoyl-CoA + AMP + PPi  (peroxisome)
   Genes: ACSL4 or ACSBG1 or ACOT2 or ACSL3 or ACSBG2 or SLC27A2 or ACSL1 or ACSL6 or ACOT4 or ACSL5 or MEIKIN
   Evidence: PMID 11356164, 11356164

7. MAR03498, EC 1.3.3.6
   (2S)-pristanoyl-CoA + O2 -> H2O2 + trans-2,3-dehydropristanoyl-CoA  (peroxisome)
   Genes: ACOX3 or ACOX1
   Evidence: PMID 11356164, 9271077, 11356164, 8387517, 8943006, 15599942
   MetaNetX MNXR124340

8. MAR03501, EC 4.2.1.17
   H2O + trans-2,3-dehydropristanoyl-CoA -> 3-hydroxypristanoyl-CoA  (peroxisome)
   Genes: HADHA and EHHADH and ECI1 and ECI2
   Evidence: PMID 11060359, 16385454, 8902629, 9089413
   MetaNetX MNXR124341

9. MAR03503, EC 1.1.1.35, 1.1.1.211
   3-hydroxypristanoyl-CoA + NAD+ -> 3-ketopristanoyl-CoA + H+ + NADH  (peroxisome)
   Genes: ACAA1 and EHHADH and HSD17B4
   Evidence: PMID 11060359, 16385454, 8902629, 9089413

10. MAR03505, EC 2.3.1.154
   3-ketopristanoyl-CoA + CoA -> 4,8,12-trimethyltridecanoyl-CoA + propanoyl-CoA  (peroxisome)
   Genes: ACAA1 and MYO5B
   Evidence: PMID 10706581, 16685654
   KEGG R05330; MetaNetX MNXR109488

11. MAR03506, EC 1.3.3.6
   4,8,12-trimethyltridecanoyl-CoA + O2 -> (4R,8R,12R)-trimethyl-(2E)-tridecenoyl-CoA + H2O2  (peroxisome)
   Genes: ACOX3 or ACOX1
   Evidence: PMID 11356164, 9271077, 11356164, 9271077, 9469587

12. MAR03508, EC 4.2.1.17
   (4R,8R,12R)-trimethyl-(2E)-tridecenoyl-CoA + H2O -> 3(R)-hydroxy-(4R,8R,12R)-trimethyl-tridecanoyl-CoA  (peroxisome)
   Genes: HADHA and EHHADH and ECI1 and ECI2
   Evidence: PMID 11060359, 11060359

13. MAR03509, EC 1.1.1.35, 1.1.1.211
   3(R)-hydroxy-(4R,8R,12R)-trimethyl-tridecanoyl-CoA + NAD+ -> 3-oxo-(4R,8R,12R)-trimethyl-tridecanoyl-CoA + H+ + NADH  (peroxisome)
   Genes: ACAA1 and EHHADH and HSD17B4
   Evidence: PMID 11060359, 11060359

14. MAR03510, EC 2.3.1.16
   3-oxo-(4R,8R,12R)-trimethyl-tridecanoyl-CoA + CoA -> (2R,6R,10R)-trimethyl-hendecanoyl-CoA + acetyl-CoA  (peroxisome)
   Genes: ACAA1 and MYO5B
   Evidence: PMID 11060359, 11060359

15. MAR03511, EC 5.1.99.4
   (2R,6R,10R)-trimethyl-hendecanoyl-CoA -> (2S,6R,10R)-trimethyl-hendecanoyl-CoA  (peroxisome)
   Genes: AMACR
   Evidence: PMID 11060359, 11060359

16. MAR03512, EC 1.3.3.6
   (2S,6R,10R)-trimethyl-hendecanoyl-CoA + O2 -> (2S,6R,10R)-trimethyl-(2E)-hendecenoyl-CoA + H2O2  (peroxisome)
   Genes: ACOX3 or ACOX1
   Evidence: PMID 11356164, 9271077, 11356164, 9271077

17. MAR03513, EC 4.2.1.17
   (2S,6R,10R)-trimethyl-(2E)-hendecenoyl-CoA + H2O -> 3(R)-hydroxy-(2S,6R,10)-trimethyl-hendecanoyl-CoA  (peroxisome)
   Genes: HADHA and EHHADH and ECI1 and ECI2
   Evidence: PMID 11060359, 11060359

18. MAR03514, EC 1.1.1.35, 1.1.1.211
   3(R)-hydroxy-(2S,6R,10)-trimethyl-hendecanoyl-CoA + NAD+ -> 3-oxo-(2S,6R,10R)-trimethyl-hendecanoyl-CoA + H+ + NADH  (peroxisome)
   Genes: ACAA1 and EHHADH and HSD17B4
   Evidence: PMID 11060359, 11060359

19. MAR03515, EC 2.3.1.154
   3-oxo-(2S,6R,10R)-trimethyl-hendecanoyl-CoA + CoA -> 4(R),8-dimethyl-nonanoyl-CoA + propanoyl-CoA  (peroxisome)
   Genes: ACAA1 and MYO5B
   Evidence: PMID 11060359, 11060359

20. MAR03491, EC 5.1.99.4
   (2R)-pristanoyl-CoA -> (2S)-pristanoyl-CoA  (peroxisome)
   Genes: AMACR
   Evidence: PMID 11060344, 11060359, 7649182
   Rhea 40450, 40447; MetaNetX MNXR124916 Closed in the default model.

21. MAR03493, EC 6.2.1.-
   (2R)-pristanoyl-CoA + AMP + PPi -> ATP + CoA + pristanic acid  (peroxisome)
   Genes: SLC27A2
   Evidence: PMID 11356164, 11356164, 10198260
   MetaNetX MNXR103786, MNXR123753 Closed in the default model.

Genes: SLC27A2, PHYH, HACL1, KRTAP11-1, ACSL4, ACSBG1, ACOT2, ACSL3, ACSBG2, ACSL1, ACSL6, ACOT4, ACSL5, MEIKIN, AMACR, ACOX3, ACOX1, HADHA, EHHADH, ECI1, ECI2, ACAA1, HSD17B4, MYO5B